Pathway: Metabolic pathways - Lawsonia intracellularis N343 (part 3 of 4)
KEGG pathway lir01100
Organism: Lawsonia intracellularis N343 (Prokaryotes > Bacteria > Thermodesulfobacteriota > Lawsonia)
Derived from the reference map by orthology, which does not show that the pathway is active here.

[Siroheme biosynthesis, glutamyl-tRNA => siroheme (module M00846, partly present)]
4) Porphobilinogen <=> Hydroxymethylbilane. 4 Porphobilinogen + H2O <=> Hydroxymethylbilane + 4 Ammonia (R00084, EC 2.5.1.61). Catalysed by hydroxymethylbilane synthase: hemC (LAW_01048).
5) Hydroxymethylbilane <=> Uroporphyrinogen III. Hydroxymethylbilane <=> Uroporphyrinogen III + H2O (R03165, EC 4.2.1.75). Catalysed by uroporphyrinogen III methyltransferase / synthase: LAW_00116.
6) Uroporphyrinogen III <=> Precorrin 2. 2 S-Adenosyl-L-methionine + Uroporphyrinogen III <=> 2 S-Adenosyl-L-homocysteine + Precorrin 2 (R03194, EC 2.1.1.107). Catalysed by uroporphyrinogen III methyltransferase / synthase: LAW_00116.
7) Precorrin 2 <=> Sirohydrochlorin. Precorrin 2 + NAD+ <=> Sirohydrochlorin + NADH + H+ (R03947, EC 1.3.1.76). Catalysed by precorrin-2 dehydrogenase: cysG (LAW_00331).
8) Sirohydrochlorin <=> Siroheme. Reaction R02864. No gene is listed for this step.

[De novo pyrimidine biosynthesis, glutamine (+ PRPP) => UMP (module M00051, partly present)]
1) L-Glutamine <=> Carbamoyl phosphate. 2 ATP + L-Glutamine + HCO3- + H2O <=> 2 ADP + Orthophosphate + L-Glutamate + Carbamoyl phosphate (R00575, EC 6.3.5.5). Catalysed by carbamoyl-phosphate synthase large subunit: carB (LAW_00971); carbamoyl-phosphate synthase small subunit: carA (LAW_01026).
2) Carbamoyl phosphate <=> N-Carbamoyl-L-aspartate. Carbamoyl phosphate + L-Aspartate <=> Orthophosphate + N-Carbamoyl-L-aspartate (R01397, EC 2.1.3.2). Catalysed by aspartate carbamoyltransferase catalytic subunit: pyrB (LAW_00848).
3) N-Carbamoyl-L-aspartate <=> (S)-Dihydroorotate. (S)-Dihydroorotate + H2O <=> N-Carbamoyl-L-aspartate (R01993, EC 3.5.2.3). Catalysed by dihydroorotase: pyrC (LAW_00849).
4) (S)-Dihydroorotate <=> Orotate. (S)-Dihydroorotate + NAD+ <=> Orotate + H+ + NADH (R01869, EC 1.3.1.14). Catalysed by dihydroorotate dehydrogenase electron transfer subunit: LAW_00739; dihydroorotate dehydrogenase (NAD+) catalytic subunit: pyrD (LAW_00738).
5) Orotate + 5-Phospho-alpha-D-ribose 1-diphosphate <=> Orotidine 5'-phosphate. Orotidine 5'-phosphate + Diphosphate <=> Orotate + 5-Phospho-alpha-D-ribose 1-diphosphate (R01870, EC 2.4.2.10). Catalysed by orotate phosphoribosyltransferase: pyrE (LAW_01034).
6) Orotidine 5'-phosphate <=> UMP. Orotidine 5'-phosphate <=> UMP + CO2 (R00965, EC 4.1.1.23). Catalysed by orotidine-5'-phosphate decarboxylase: pyrF (LAW_00322).

[Tryptophan biosynthesis, chorismate => tryptophan (module M00023, partly present)]
1) Chorismate <=> Anthranilate. Reaction R00985 or R00986. No gene is listed for this step.
2) Anthranilate <=> N-(5-Phospho-D-ribosyl)anthranilate. N-(5-Phospho-D-ribosyl)anthranilate + Diphosphate <=> Anthranilate + 5-Phospho-alpha-D-ribose 1-diphosphate (R01073, EC 2.4.2.18). Catalysed by anthranilate phosphoribosyltransferase: trpD (LAW_00430).
3) N-(5-Phospho-D-ribosyl)anthranilate <=> 1-(2-Carboxyphenylamino)-1-deoxy-D-ribulose 5-phosphate (R03509, EC 5.3.1.24). Catalysed by phosphoribosylanthranilate isomerase: trpF (LAW_00428).
4) 1-(2-Carboxyphenylamino)-1-deoxy-D-ribulose 5-phosphate <=> Indoleglycerol phosphate. 1-(2-Carboxyphenylamino)-1-deoxy-D-ribulose 5-phosphate <=> Indoleglycerol phosphate + CO2 + H2O (R03508, EC 4.1.1.48). Catalysed by indole-3-glycerol phosphate synthase: trpC (LAW_00429).
5) Indoleglycerol phosphate <=> L-Tryptophan. L-Serine + Indoleglycerol phosphate <=> L-Tryptophan + D-Glyceraldehyde 3-phosphate + H2O (R02722, EC 4.2.1.20). Catalysed by tryptophan synthase alpha chain: trpA (LAW_00426); tryptophan synthase beta chain: trpB (LAW_00427).

[Fatty acid biosynthesis, initiation (module M00082, partly present)]
1) Acetyl-CoA <=> Malonyl-CoA. ATP + Acetyl-CoA + HCO3- <=> ADP + Orthophosphate + Malonyl-CoA (R00742, EC 6.4.1.2). Catalysed by acetyl-CoA carboxylase carboxyl transferase subunit alpha: LAW_00503.
2) Malonyl-CoA <=> Malonyl-[acyl-carrier protein]. Malonyl-CoA + Acyl-carrier protein <=> CoA + Malonyl-[acyl-carrier protein] (R01626, EC 2.3.1.39). Catalysed by [acyl-carrier-protein] S-malonyltransferase: LAW_00232.
3) From the substrate of step 1: Acetyl-CoA <=> Acetyl-[acyl-carrier protein]. Reaction R01624. No gene is listed for this step.
4) Acetyl-[acyl-carrier protein] + Malonyl-[acyl-carrier protein] <=> Acetoacetyl-[acp]. Reaction R04355 (LAW_00160), as in step 1 of module M00083.
- Alternative to steps 3-4: Acetyl-CoA + Malonyl-[acyl-carrier protein] <=> Acetoacetyl-[acp]. Acetyl-CoA + Malonyl-[acyl-carrier protein] <=> Acetoacetyl-[acp] + CoA + CO2 (R10707, EC 2.3.1.180). Catalysed by 3-oxoacyl-[acyl-carrier-protein] synthase III: fabH (LAW_00163).

[Adenine ribonucleotide degradation, AMP => Urate (module M00958, partly present)]
1) AMP <=> IMP. Reaction R00181. No gene is listed for this step.
2) IMP <=> Inosine. IMP + H2O <=> Inosine + Orthophosphate (R01126, EC 3.1.3.5). Catalysed by 5'/3'-nucleotidase: surE (LAW_00788); 5'-nucleotidase / UDP-sugar diphosphatase: LAW_01208.
3) From the substrate of step 1: AMP <=> Adenosine. AMP + H2O <=> Adenosine + Orthophosphate (R00183, EC 3.1.3.5). Catalysed by 5'/3'-nucleotidase: surE; 5'-nucleotidase / UDP-sugar diphosphatase: LAW_01208.
4) Adenosine <=> Inosine. Adenosine + H2O <=> Inosine + Ammonia (R01560, EC 3.5.4.4). Catalysed by purine-nucleoside/S-methyl-5'-thioadenosine phosphorylase / adenosine deaminase: LAW_00795.
5) Inosine <=> Hypoxanthine. Inosine + Orthophosphate <=> Hypoxanthine + alpha-D-Ribose 1-phosphate (R01863, EC 2.4.2.1). Catalysed by purine-nucleoside/S-methyl-5'-thioadenosine phosphorylase / adenosine deaminase: LAW_00795.
6) Hypoxanthine <=> Xanthine. Reaction R01768 or R01769. No gene is listed for this step.
7) Xanthine <=> Urate. Reaction R02103 or R02107. No gene is listed for this step.

[UDP-ManNAc3NAcA biosynthesis, UDP-GlcNAc => UDP-ManNAc3NAcA (module M01035, partly present)]
1) UDP-N-acetyl-alpha-D-glucosamine <=> UDP-N-acetyl-2-amino-2-deoxy-D-glucuronate. UDP-N-acetyl-alpha-D-glucosamine + 2 NAD+ + H2O <=> UDP-N-acetyl-2-amino-2-deoxy-D-glucuronate + 2 NADH + 2 H+ (R00421, EC 1.1.1.136). Catalysed by UDP-N-acetyl-D-glucosamine/UDP-N-acetyl-D-galactosamine dehydrogenase: LAW_30091.
2) UDP-N-acetyl-2-amino-2-deoxy-D-glucuronate <=> UDP-2-acetamido-2-deoxy-alpha-D-ribo-hex-3-uluronate. UDP-N-acetyl-2-amino-2-deoxy-D-glucuronate + NAD+ <=> UDP-2-acetamido-2-deoxy-alpha-D-ribo-hex-3-uluronate + NADH + H+ (R10140, EC 1.1.1.335). Catalysed by UDP-N-acetyl-2-amino-2-deoxyglucuronate dehydrogenase: LAW_30095.
3) UDP-2-acetamido-2-deoxy-alpha-D-ribo-hex-3-uluronate <=> UDP-2-acetamido-3-amino-2,3-dideoxy-alpha-D-glucuronate. UDP-2-acetamido-2-deoxy-alpha-D-ribo-hex-3-uluronate + L-Glutamate <=> UDP-2-acetamido-3-amino-2,3-dideoxy-alpha-D-glucuronate + 2-Oxoglutarate (R10141, EC 2.6.1.98). Catalysed by UDP-2-acetamido-2-deoxy-ribo-hexuluronate aminotransferase: LAW_30093.
4) UDP-2-acetamido-3-amino-2,3-dideoxy-alpha-D-glucuronate <=> UDP-2,3-diacetamido-2,3-dideoxy-alpha-D-glucuronate. Acetyl-CoA + UDP-2-acetamido-3-amino-2,3-dideoxy-alpha-D-glucuronate <=> CoA + UDP-2,3-diacetamido-2,3-dideoxy-alpha-D-glucuronate (R10100, EC 2.3.1.201). Catalysed by UDP-2-acetamido-3-amino-2,3-dideoxy-glucuronate N-acetyltransferase: LAW_30092.
5) UDP-2,3-diacetamido-2,3-dideoxy-alpha-D-glucuronate <=> UDP-2,3-diacetamido-2,3-dideoxy-alpha-D-mannuronate. Reaction R09600. No gene is listed for this step.

[Methionine degradation (module M00035, partly present)]
1) L-Methionine <=> S-Adenosyl-L-methionine. Orthophosphate + Diphosphate + S-Adenosyl-L-methionine <=> ATP + L-Methionine + H2O (R00177, EC 2.5.1.6). Catalysed by S-adenosylmethionine synthetase: metK (LAW_00752).
2) S-Adenosyl-L-methionine <=> S-Adenosyl-L-homocysteine. S-Adenosyl-L-methionine + DNA cytosine <=> S-Adenosyl-L-homocysteine + 5-Methylcytosine in DNA (R04858, EC 2.1.1.37). Catalysed by DNA (cytosine-5)-methyltransferase 1: LAW_00404.
3) S-Adenosyl-L-homocysteine <=> L-Homocysteine. S-Adenosyl-L-homocysteine + H2O <=> Adenosine + L-Homocysteine (R00192, EC 3.13.2.1). Catalysed by adenosylhomocysteinase: ahcY (LAW_00694).
4) L-Serine + L-Homocysteine <=> L-Cystathionine. Reaction R01290. No gene is listed for this step.

[Thiamine salvage pathway, HMP/HET => TMP (module M00899, partly present)]
1) 5-(2-Hydroxyethyl)-4-methylthiazole <=> 4-Methyl-5-(2-phosphooxyethyl)thiazole. Reaction R04448. No gene is listed for this step.
2) New starting compound: 4-Amino-5-hydroxymethyl-2-methylpyrimidine <=> 4-Amino-2-methyl-5-(phosphooxymethyl)pyrimidine. ATP + 4-Amino-5-hydroxymethyl-2-methylpyrimidine <=> ADP + 4-Amino-2-methyl-5-(phosphooxymethyl)pyrimidine (R03471, EC 2.7.1.49). Catalysed by hydroxymethylpyrimidine/phosphomethylpyrimidine kinase: thiD.
3) 4-Amino-2-methyl-5-(phosphooxymethyl)pyrimidine <=> 4-Amino-5-hydroxymethyl-2-methylpyrimidine diphosphate. Reaction R04509 (thiD), as in step 7 of module M00127.
4) 4-Amino-5-hydroxymethyl-2-methylpyrimidine diphosphate + 4-Methyl-5-(2-phosphooxyethyl)thiazole <=> Thiamin monophosphate. 4-Amino-5-hydroxymethyl-2-methylpyrimidine diphosphate + 4-Methyl-5-(2-phosphooxyethyl)thiazole <=> Diphosphate + Thiamin monophosphate (R03223, EC 2.5.1.3). Catalysed by thiamine-phosphate pyrophosphorylase: thiE.

[GDP-DDmanHep biosynthesis, sedoheptulose-7P => GDP-DDmanHep (module M01028, partly present)]
1) Sedoheptulose 7-phosphate <=> D-glycero-alpha-D-manno-Heptose 7-phosphate (R09769, EC 5.3.1.28). Catalysed by D-sedoheptulose 7-phosphate isomerase: gmhA, LAW_10019, LAW_30019.
2) D-glycero-alpha-D-manno-Heptose 7-phosphate <=> D-glycero-alpha-D-manno-Heptose 1,7-bisphosphate. D-glycero-alpha-D-manno-Heptose 7-phosphate + ATP <=> D-glycero-alpha-D-manno-Heptose 1,7-bisphosphate + ADP (R09770, EC 2.7.1.168). Catalysed by D-glycero-alpha-D-manno-heptose-7-phosphate kinase: LAW_10008, LAW_30012.
3) D-glycero-alpha-D-manno-Heptose 1,7-bisphosphate <=> D-glycero-alpha-D-manno-Heptose 1-phosphate. D-glycero-alpha-D-manno-Heptose 1,7-bisphosphate + H2O <=> D-glycero-alpha-D-manno-Heptose 1-phosphate + Orthophosphate (R09771, EC 3.1.3.83). Catalysed by D-glycero-D-manno-heptose 1,7-bisphosphate phosphatase: LAW_00129, LAW_30018.
4) D-glycero-alpha-D-manno-Heptose 1-phosphate <=> GDP-D-glycero-alpha-D-manno-heptose. Reaction R09772. No gene is listed for this step.

[Glycogen degradation, glycogen => glucose-6P (module M00855, partly present)]
1) Starch <=> D-Glucose 1-phosphate. Starch + Orthophosphate <=> Amylose + D-Glucose 1-phosphate (R02111, EC 2.4.1.1). Catalysed by glycogen phosphorylase/synthase: LAW_00344.
2) D-Glucose 1-phosphate <=> D-Glucose 6-phosphate (R08639, EC 5.4.2.2). Catalysed by phosphomannomutase / phosphoglucomutase: LAW_00698.

[Guanine ribonucleotide degradation, GMP => Urate (module M00959, partly present)]
1) GMP <=> Guanosine. GMP + H2O <=> Guanosine + Orthophosphate (R01227, EC 3.1.3.5). Catalysed by 5'/3'-nucleotidase: surE; 5'-nucleotidase / UDP-sugar diphosphatase: LAW_01208.
2) Guanosine <=> Guanine. Guanosine + Orthophosphate <=> Guanine + alpha-D-Ribose 1-phosphate (R02147, EC 2.4.2.1). Catalysed by purine-nucleoside/S-methyl-5'-thioadenosine phosphorylase / adenosine deaminase: LAW_00795.
3) Guanine <=> Xanthine. Reaction R01676. No gene is listed for this step.
4) Xanthine <=> Urate. Reaction R02103 or R02107. No gene is listed for this step.

[Further reactions]
- Fumarate <=> (S)-Malate. (S)-Malate <=> Fumarate + H2O (R01082, EC 4.2.1.2). Catalysed by fumarate hydratase subunit alpha: fumA (LAW_00303); fumarate hydratase subunit beta: fumB (LAW_00302).
- Acetyl-CoA <=> Pyruvate. 2 Reduced ferredoxin + Acetyl-CoA + CO2 + 2 H+ <=> 2 Oxidized ferredoxin + Pyruvate + CoA (R01196, EC 1.2.7.1, 1.2.7.11). Catalysed by 2-oxoglutarate/2-oxoacid ferredoxin oxidoreductase subunit alpha: vorB (LAW_00818); 2-oxoglutarate/2-oxoacid ferredoxin oxidoreductase subunit beta: LAW_00819; pyruvate-ferredoxin/flavodoxin oxidoreductase: porA (LAW_00287).
- Acetyl-CoA <=> Pyruvate. Pyruvate + CoA + Oxidized flavodoxin <=> Acetyl-CoA + CO2 + Reduced flavodoxin (R10866, EC 1.2.8.1). Catalysed by pyruvate-ferredoxin/flavodoxin oxidoreductase: porA.
- Pyruvate <=> Phosphoenolpyruvate. ATP + Pyruvate + H2O <=> AMP + Phosphoenolpyruvate + Orthophosphate (R00199, EC 2.7.9.2). Catalysed by pyruvate, water dikinase: LAW_00024.
- Succinyl-CoA <=> 2-Oxoglutarate. 2 Reduced ferredoxin + Succinyl-CoA + CO2 + 2 H+ <=> 2 Oxidized ferredoxin + 2-Oxoglutarate + CoA (R01197, EC 1.2.7.11, 1.2.7.3). Catalysed by 2-oxoglutarate/2-oxoacid ferredoxin oxidoreductase subunit alpha: vorB; 2-oxoglutarate/2-oxoacid ferredoxin oxidoreductase subunit beta: LAW_00819; 2-oxoglutarate ferredoxin oxidoreductase subunit delta: LAW_00817; 2-oxoglutarate ferredoxin oxidoreductase subunit gamma: LAW_00820.
- 2-Oxoglutarate <=> L-Glutamate. L-Glutamate + NADP+ + H2O <=> 2-Oxoglutarate + Ammonia + NADPH + H+ (R00248, EC 1.4.1.13). Catalysed by glutamate synthase (NADPH) small chain: LAW_00336.
- 6-(Hydroxymethyl)-7,8-dihydropterin <=> 6-Hydroxymethyl-7,8-dihydropterin diphosphate. ATP + 6-(Hydroxymethyl)-7,8-dihydropterin <=> AMP + 6-Hydroxymethyl-7,8-dihydropterin diphosphate (R03503, EC 2.7.6.3). Catalysed by 2-amino-4-hydroxy-6-hydroxymethyldihydropteridine diphosphokinase: folk (LAW_00247).
- 6-(Hydroxymethyl)-7,8-dihydropterin <=> Dihydropteroate. 6-(Hydroxymethyl)-7,8-dihydropterin + 4-Aminobenzoate <=> Dihydropteroate + H2O (R03066, EC 2.5.1.15). Catalysed by dihydropteroate synthase: folP (LAW_00192).
- 6-Hydroxymethyl-7,8-dihydropterin diphosphate <=> Dihydropteroate. 6-Hydroxymethyl-7,8-dihydropterin diphosphate + 4-Aminobenzoate <=> Diphosphate + Dihydropteroate (R03067, EC 2.5.1.15). Catalysed by dihydropteroate synthase: folP.
- Dihydropteroate <=> Dihydrofolate. ATP + Dihydropteroate + L-Glutamate <=> ADP + Orthophosphate + Dihydrofolate (R02237, EC 6.3.2.12, 6.3.2.17). Catalysed by dihydrofolate synthase / folylpolyglutamate synthase: LAW_00130.
- 5'-Methylthioadenosine <=> S-Methyl-5-thio-D-ribose 1-phosphate. 5'-Methylthioadenosine + Orthophosphate <=> Adenine + S-Methyl-5-thio-D-ribose 1-phosphate (R01402, EC 2.4.2.28). Catalysed by purine-nucleoside/S-methyl-5'-thioadenosine phosphorylase / adenosine deaminase: LAW_00795.
- Sirohydrochlorin <=> Cobalt-sirohydrochlorin. Sirohydrochlorin + Cobalt ion <=> Cobalt-sirohydrochlorin + 2 H+ (R05807, EC 4.99.1.3). Catalysed by sirohydrochlorin cobaltochelatase: LAW_01107.
- Pyruvate <=> (S)-2-Acetolactate. (S)-2-Acetolactate + CO2 <=> 2 Pyruvate (R00226, EC 2.2.1.6). Catalysed by acetolactate synthase I/II/III large subunit: LAW_00105.
- 3-Methyl-2-oxobutanoic acid <=> L-Valine. L-Valine + 2-Oxoglutarate <=> 3-Methyl-2-oxobutanoic acid + L-Glutamate (R01214, EC 2.6.1.42). Catalysed by branched-chain amino acid aminotransferase: ilvE (LAW_00945), LAW_00983.
- 2-Oxobutanoate <=> (S)-2-Aceto-2-hydroxybutanoate. Pyruvate + 2-Oxobutanoate <=> (S)-2-Aceto-2-hydroxybutanoate + CO2 (R08648, EC 2.2.1.6). Catalysed by acetolactate synthase I/II/III large subunit: LAW_00105.
- (S)-3-Methyl-2-oxopentanoic acid <=> L-Isoleucine. L-Isoleucine + 2-Oxoglutarate <=> (S)-3-Methyl-2-oxopentanoic acid + L-Glutamate (R02199, EC 2.6.1.42). Catalysed by branched-chain amino acid aminotransferase: ilvE, LAW_00983.
- 2-Succinylbenzoate <=> 2-Succinylbenzoyl-CoA. ATP + 2-Succinylbenzoate + CoA <=> AMP + Diphosphate + 2-Succinylbenzoyl-CoA (R04030, EC 6.2.1.26). Catalysed by o-succinylbenzoate---CoA ligase: menE (LAW_00836).
- 2-Succinylbenzoyl-CoA <=> 1,4-Dihydroxy-2-naphthoyl-CoA. 2-Succinylbenzoyl-CoA <=> 1,4-Dihydroxy-2-naphthoyl-CoA + H2O (R07263, EC 4.1.3.36). Catalysed by naphthoate synthase: menB (LAW_00837).
- Hydrogenobyrinate a,c diamide <=> Cob(II)yrinate a,c diamide. Hydrogenobyrinate a,c diamide + Cobalt ion + ATP + H2O <=> Cob(II)yrinate a,c diamide + Orthophosphate + ADP + H+ (R05227, EC 6.6.1.2). Catalysed by cobaltochelatase CobS: LAW_00188.
- L-Histidinol phosphate <=> L-Histidinol. L-Histidinol phosphate + H2O <=> L-Histidinol + Orthophosphate (R03013, EC 3.1.3.15). Catalysed by histidinol-phosphatase (PHP family): hisB (LAW_00751).
- Hydroxypyruvate <=> D-Glycerate. D-Glycerate + NAD+ <=> Hydroxypyruvate + NADH + H+ (R01388, EC 1.1.1.29). Catalysed by glycerate dehydrogenase: LAW_01081.
- alpha-D-Glucose 6-phosphate <=> beta-D-Glucose 6-phosphate (R02739, EC 5.3.1.9). Catalysed by glucose-6-phosphate isomerase: pgi.
- L-Glutamate <=> L-Glutamyl-tRNA(Glu). tRNA(Glu) + L-Glutamate + ATP <=> L-Glutamyl-tRNA(Glu) + Diphosphate + AMP (R05578, EC 6.1.1.17). Catalysed by glutamyl-tRNA synthetase: gltX (LAW_00476).
- 2-Phosphoglycolate <=> Glycolate. 2-Phosphoglycolate + H2O <=> Glycolate + Orthophosphate (R01334, EC 3.1.3.18). Catalysed by phosphoglycolate phosphatase: LAW_00378.
- 1,4-Dihydroxy-2-naphthoate + all-trans-Polyprenyl diphosphate <=> Demethylmenaquinol. all-trans-Polyprenyl diphosphate + 1,4-Dihydroxy-2-naphthoate <=> Demethylmenaquinol + Diphosphate + CO2 (R10757, EC 2.5.1.74). Catalysed by 1,4-dihydroxy-2-naphthoate polyprenyltransferase: menA (LAW_00783), LAW_00785.
- Demethylmenaquinol <=> Menaquinol. Demethylmenaquinol + S-Adenosyl-L-methionine <=> Menaquinol + S-Adenosyl-L-homocysteine (R09736, EC 2.1.1.163). Catalysed by demethylmenaquinone methyltransferase / 2-methoxy-6-polyprenyl-1,4-benzoquinol methylase: LAW_00016.
- 2-Methoxy-6-all-trans-polyprenyl-1,4-benzoquinol <=> 5-Methoxy-2-methyl-3-(all-trans-polyprenyl)benzene-1,4-diol. S-Adenosyl-L-methionine + 2-Methoxy-6-all-trans-polyprenyl-1,4-benzoquinol <=> S-Adenosyl-L-homocysteine + 5-Methoxy-2-methyl-3-(all-trans-polyprenyl)benzene-1,4-diol (R09737, EC 2.1.1.201). Catalysed by demethylmenaquinone methyltransferase / 2-methoxy-6-polyprenyl-1,4-benzoquinol methylase: LAW_00016.
- N-Succinyl-2-L-amino-6-oxoheptanedioate <=> N-Succinyl-LL-2,6-diaminoheptanedioate. N-Succinyl-LL-2,6-diaminoheptanedioate + 2-Oxoglutarate <=> N-Succinyl-2-L-amino-6-oxoheptanedioate + L-Glutamate (R04475, EC 2.6.1.17). Catalysed by acetylornithine/N-succinyldiaminopimelate aminotransferase: LAW_00086.
- 3-Hydroxy-L-kynurenine <=> 3-Hydroxyanthranilate. 3-Hydroxy-L-kynurenine + H2O <=> 3-Hydroxyanthranilate + L-Alanine (R02668, EC 3.7.1.3). Catalysed by kynureninase: LAW_00431.
- L-Leucine <=> 4-Methyl-2-oxopentanoate. L-Leucine + 2-Oxoglutarate <=> 4-Methyl-2-oxopentanoate + L-Glutamate (R01090, EC 2.6.1.42). Catalysed by branched-chain amino acid aminotransferase: ilvE, LAW_00983.
- Anthraniloyl-CoA <=> 2-Methylquinolin-4-ol. Anthraniloyl-CoA + 2 Malonyl-CoA <=> 2-Methylquinolin-4-ol + 3 CO2 + 3 CoA (R12049, EC 2.3.1.-). Catalysed by acyl carrier protein: LAW_00161.
- Indoleglycerol phosphate <=> Indole. Indoleglycerol phosphate <=> Indole + D-Glyceraldehyde 3-phosphate (R02340, EC 4.2.1.20). Catalysed by tryptophan synthase alpha chain: trpA; tryptophan synthase beta chain: trpB.
- D-4'-Phosphopantothenate <=> (R)-4'-Phosphopantothenoyl-L-cysteine. CTP + D-4'-Phosphopantothenate + L-Cysteine <=> CMP + Diphosphate + (R)-4'-Phosphopantothenoyl-L-cysteine (R04231, EC 6.3.2.5). Catalysed by phosphopantothenoylcysteine decarboxylase / phosphopantothenate---cysteine ligase: LAW_00601.
- (R)-4'-Phosphopantothenoyl-L-cysteine <=> Pantetheine 4'-phosphate. (R)-4'-Phosphopantothenoyl-L-cysteine <=> Pantetheine 4'-phosphate + CO2 (R03269, EC 4.1.1.36). Catalysed by phosphopantothenoylcysteine decarboxylase / phosphopantothenate---cysteine ligase: LAW_00601.
- Pantetheine 4'-phosphate <=> Dephospho-CoA. ATP + Pantetheine 4'-phosphate <=> Diphosphate + Dephospho-CoA (R03035, EC 2.7.7.3). Catalysed by pantetheine-phosphate adenylyltransferase: LAW_00291.
- Shikimate <=> Shikimate 3-phosphate. ATP + Shikimate <=> ADP + Shikimate 3-phosphate (R02412, EC 2.7.1.71). Catalysed by shikimate kinase: aroK (LAW_00682).
- 7,8-Dihydroneopterin 3'-triphosphate <=> 6-Pyruvoyltetrahydropterin. 7,8-Dihydroneopterin 3'-triphosphate <=> 6-Pyruvoyltetrahydropterin + Triphosphate (R04286, EC 4.2.3.12). Catalysed by 6-pyruvoyltetrahydropterin/6-carboxytetrahydropterin synthase: LAW_00266.
- L-Aspartate <=> beta-Alanine. L-Aspartate <=> beta-Alanine + CO2 (R00489, EC 4.1.1.15). Catalysed by glutamate decarboxylase: LAW_00269.
- Pantothenate <=> D-4'-Phosphopantothenate. ATP + Pantothenate <=> ADP + D-4'-Phosphopantothenate (R03018, EC 2.7.1.33). Catalysed by type III pantothenate kinase: LAW_00089.
- UDP-glucose <=> Amylose. UDP-glucose + Amylose <=> UDP + Amylose (R00292, EC 2.4.1.11). Catalysed by glycogen phosphorylase/synthase: LAW_00344.
- 8-Amino-7-(carboxyamino)nonanoate <=> Dethiobiotin. 8-Amino-7-(carboxyamino)nonanoate + ATP <=> Dethiobiotin + ADP + Orthophosphate (R12934, EC 6.3.3.3). Catalysed by dethiobiotin synthetase: bioD.
- (S)-1-Pyrroline-5-carboxylate <=> L-Proline. L-Proline + NADP+ <=> (S)-1-Pyrroline-5-carboxylate + NADPH + H+ (R01251, EC 1.5.1.2). Catalysed by pyrroline-5-carboxylate reductase: proC (LAW_01162).
- (S)-Malate <=> Pyruvate + CO2. (S)-Malate + NADP+ <=> Pyruvate + CO2 + NADPH + H+ (R00216, EC 1.1.1.40). Catalysed by malate dehydrogenase (oxaloacetate-decarboxylating)(NADP+): mdh (LAW_00364).
- UDP-alpha-D-galactose <=> UDP-glucose. UDP-glucose <=> UDP-alpha-D-galactose (R00291, EC 5.1.3.2). Catalysed by UDP-glucose 4-epimerase: LAW_10023, LAW_30022.
- 1-Acyl-sn-glycerol 3-phosphate <=> Phosphatidate. Phosphatidate + CoA <=> 1-Acyl-sn-glycerol 3-phosphate + Acyl-CoA (R02241, EC 2.3.1.51). Catalysed by 1-acyl-sn-glycerol-3-phosphate acyltransferase: LAW_00012.
- (S)-1-Pyrroline-5-carboxylate <=> L-Proline. L-Proline + NAD+ <=> (S)-1-Pyrroline-5-carboxylate + NADH + H+ (R01248, EC 1.5.1.2). Catalysed by pyrroline-5-carboxylate reductase: proC.
- UDP-N-acetyl-D-galactosamine <=> UDP-N-acetyl-D-galactosaminuronic acid. UDP-N-acetyl-D-galactosamine + 2 NAD+ + H2O <=> UDP-N-acetyl-D-galactosaminuronic acid + 2 NADH + 2 H+ (R06894, EC 1.1.1.-). Catalysed by UDP-N-acetyl-D-glucosamine/UDP-N-acetyl-D-galactosamine dehydrogenase: LAW_30091.
- N-Acetylmuramic acid alpha-1-phosphate <=> UDP-N-acetylmuramate. N-Acetylmuramic acid alpha-1-phosphate + UTP <=> UDP-N-acetylmuramate + Diphosphate (R11025, EC 2.7.7.99). Catalysed by N-acetyl-alpha-D-muramate 1-phosphate uridylyltransferase: LAW_30011.
- 3-Phospho-D-glycerate <=> 3-Phosphonooxypyruvate. 3-Phospho-D-glycerate + NAD+ <=> 3-Phosphonooxypyruvate + NADH + H+ (R01513, EC 1.1.1.95). Catalysed by D-3-phosphoglycerate dehydrogenase / 2-oxoglutarate reductase: serA (LAW_00695).
- L-Glutamate <=> 4-Aminobutanoate. L-Glutamate <=> 4-Aminobutanoate + CO2 (R00261, EC 4.1.1.15). Catalysed by glutamate decarboxylase: LAW_00269.
- UDP-D-xylose <=> UDP-L-arabinose. UDP-L-arabinose <=> UDP-D-xylose (R01473, EC 5.1.3.5). Catalysed by UDP-arabinose 4-epimerase: galE (LAW_00480).
- Nitrite <=> Ammonia. Ammonia + 2 H2O + 6 Ferricytochrome c <=> Nitrite + 6 Ferrocytochrome c + 6 H+ (R05712, EC 1.7.2.2). Catalysed by nitrite reductase (cytochrome c-552): LAW_01038; cytochrome c nitrite reductase small subunit: LAW_01037.
- D-Ribose 5-phosphate <=> 5-Phospho-alpha-D-ribose 1-diphosphate. ATP + D-Ribose 5-phosphate <=> AMP + 5-Phospho-alpha-D-ribose 1-diphosphate (R01049, EC 2.7.6.1). Catalysed by ribose-phosphate pyrophosphokinase: prsA (LAW_00762).
- Malonyl-[acyl-carrier protein] + Hexadecanoyl-[acp] <=> 3-Oxostearoyl-[acp]. Hexadecanoyl-[acp] + Malonyl-[acyl-carrier protein] <=> 3-Oxostearoyl-[acp] + Acyl-carrier protein + CO2 (R07762, EC 2.3.1.179). Catalysed by 3-oxoacyl-[acyl-carrier-protein] synthase II: LAW_00160.
- 3-Oxostearoyl-[acp] <=> (3R)-3-Hydroxyoctadecanoyl-[acyl-carrier protein]. 3-Oxostearoyl-[acp] + NADPH + H+ <=> (3R)-3-Hydroxyoctadecanoyl-[acyl-carrier protein] + NADP+ (R07763, EC 1.1.1.100). Catalysed by 3-oxoacyl-[acyl-carrier protein] reductase: fabG, LAW_00435.
- (3R)-3-Hydroxyoctadecanoyl-[acyl-carrier protein] <=> (2E)-Octadecenoyl-[acp]. (3R)-3-Hydroxyoctadecanoyl-[acyl-carrier protein] <=> (2E)-Octadecenoyl-[acp] + H2O (R07764, EC 2.3.1.-, 4.2.1.-). Catalysed by 3-hydroxyacyl-[acyl-carrier-protein] dehydratase: fabZ.
- (2E)-Octadecenoyl-[acp] <=> Octadecanoyl-[acyl-carrier protein]. (2E)-Octadecenoyl-[acp] + NADH + H+ <=> Octadecanoyl-[acyl-carrier protein] + NAD+ (R07765, EC 1.3.1.9). Catalysed by enoyl-[acyl-carrier protein] reductase I: fabI.
- CoA <=> Acyl-carrier protein. CoA + Apo-[acyl-carrier protein] <=> Adenosine 3',5'-bisphosphate + Acyl-carrier protein (R01625, EC 2.7.8.7). Catalysed by holo-[acyl-carrier protein] synthase: acpS (LAW_00757).
- Propanoyl-CoA <=> Propanoyl phosphate. Propanoyl-CoA + Orthophosphate <=> Propanoyl phosphate + CoA (R00921, EC 2.3.1.8). Catalysed by phosphate acetyltransferase: pta.
- Fumarate <=> L-Aspartate. L-Aspartate <=> Fumarate + Ammonia (R00490, EC 4.3.1.1). Catalysed by aspartate ammonia-lyase: aspA (LAW_00943).
- L-Glutamate <=> L-Glutamine. L-Glutamine + H2O <=> L-Glutamate + Ammonia (R00256, EC 3.5.1.2, 6.3.5.5). Catalysed by carbamoyl-phosphate synthase large subunit: carB; carbamoyl-phosphate synthase small subunit: carA; phosphoribosylformylglycinamidine synthase subunit PurQ / glutaminase: LAW_00464.
- L-Glutamate <=> D-Glutamate (R00260, EC 5.1.1.3). Catalysed by glutamate racemase: murI (LAW_00896).
- 2-Oxoglutarate <=> L-Glutamate. 2 L-Glutamate + NADP+ <=> L-Glutamine + 2-Oxoglutarate + NADPH + H+ (R00114, EC 1.4.1.13). Catalysed by glutamate synthase (NADPH) small chain: LAW_00336.
- Glyoxylate <=> (4R)-4-Hydroxy-2-oxoglutarate. (4R)-4-Hydroxy-2-oxoglutarate <=> Pyruvate + Glyoxylate (R00471, EC 4.1.3.16). Catalysed by 4-hydroxy-2-oxoglutarate aldolase: dapA_1 (LAW_00107).
- Ammonia <=> Hydroxylamine. Ammonia + NAD+ + H2O <=> Hydroxylamine + NADH + H+ (R00143, EC 1.7.99.1). Catalysed by hydroxylamine reductase: LAW_01158.
- D-Alanine <=> D-Alanyl-D-alanine. ATP + 2 D-Alanine <=> ADP + Orthophosphate + D-Alanyl-D-alanine (R01150, EC 6.3.2.4). Catalysed by D-alanine-D-alanine ligase: ddlA (LAW_00706).
- L-Cysteine + [Enzyme]-cysteine <=> [Enzyme]-S-sulfanylcysteine. [Enzyme]-cysteine + L-Cysteine <=> [Enzyme]-S-sulfanylcysteine + L-Alanine (R07460, EC 2.8.1.7). Catalysed by cysteine desulfurase: LAW_00273.
- 3-Sulfino-L-alanine <=> Hypotaurine. 3-Sulfino-L-alanine <=> Hypotaurine + CO2 (R02466, EC 4.1.1.15). Catalysed by glutamate decarboxylase: LAW_00269.
- Taurine <=> L-Cysteate. L-Cysteate <=> Taurine + CO2 (R01682, EC 4.1.1.15). Catalysed by glutamate decarboxylase: LAW_00269.
- Phosphoenolpyruvate <=> Pyruvate. Nucleoside triphosphate + Pyruvate <=> NDP + Phosphoenolpyruvate (R02320, EC 2.7.1.40). Catalysed by pyruvate kinase: pyk.
- Oxaloacetate <=> L-Aspartate. L-Aspartate + H2O + Oxygen <=> Oxaloacetate + Ammonia + Hydrogen peroxide (R00357, EC 1.4.3.16). Catalysed by L-aspartate oxidase: nadB.
- Glyoxylate <=> Glycolate. Glycolate + NAD+ <=> Glyoxylate + NADH + H+ (R00717, EC 1.1.1.29). Catalysed by glycerate dehydrogenase: LAW_01081.
- D-Glutamate <=> D-Glutamine. D-Glutamine + H2O <=> D-Glutamate + Ammonia (R01579, EC 3.5.1.2). Catalysed by phosphoribosylformylglycinamidine synthase subunit PurQ / glutaminase: LAW_00464.
